Cardiolipin Biosynthesis CL(i-16:0/i-17:0/i-17:0/18:0) (SMP0574169)

Organism: Bos taurus
Category: Metabolite Pathway / Metabolic
Propagated by homology from SMP0459773

Description:
Cardiolipin (CL) is an important component of the inner mitochondrial membrane where it constitutes about 20% of the total lipid composition. It is essential for the optimal function of numerous enzymes that are involved in mitochondrial energy metabolism (Wikipedia). Cardiolipin biosynthesis occurs mainly in the mitochondria, but there also exists an alternative synthesis route for CDP-diacylglycerol that takes place in the endoplasmic reticulum. This second route may supplement this pathway. All membrane-localized enzymes are coloured dark green in the image. First, dihydroxyacetone phosphate (or glycerone phosphate) from glycolysis is used by the cytosolic enzyme glycerol-3-phosphate dehydrogenase [NAD(+)] to synthesize sn-glycerol 3-phosphate. Second, the mitochondrial outer membrane enzyme glycerol-3-phosphate acyltransferase esterifies an acyl-group to the sn-1 position of sn-glycerol 3-phosphate to form 1-acyl-sn-glycerol 3-phosphate (lysophosphatidic acid or LPA). Third, the enzyme 1-acyl-sn-glycerol-3-phosphate acyltransferase converts LPA into phosphatidic acid (PA or 1,2-diacyl-sn-glycerol 3-phosphate) by esterifying an acyl-group to the sn-2 position of the glycerol backbone. PA is then transferred to the inner mitochondrial membrane to continue cardiolipin synthesis. Fourth, magnesium-dependent phosphatidate cytidylyltransferase catalyzes the conversion of PA into CDP-diacylglycerol. Fifth, CDP-diacylglycerol--glycerol-3-phosphate 3-phosphatidyltransferase synthesizes phosphatidylglycerophosphate (PGP). Sixth, phosphatidylglycerophosphatase and protein-tyrosine phosphatase dephosphorylates PGP to form phosphatidylglycerol (PG). Last, cardiolipin synthase catalyzes the synthesis of cardiolipin by transferring a phosphatidyl group from a second CDP-diacylglycerol to PG. It requires a divalent metal cation cofactor.

References:
PMID 16305752, PMID 16276094, PMID 19393038